Metabolic pathways - Anoxybacteroides amylolyticum (part 2 of 7)
KEGG pathway aamy01100
Organism: Anoxybacteroides amylolyticum (Prokaryotes > Bacteria > Bacilli > Anoxybacteroides)
The steps and any description are KEGG's general ones. This genome's genes are matched to them by orthology.

Glycolysis (Embden-Meyerhof pathway), glucose => pyruvate (module M00001, complete in this genome)
8) 3-Phospho-D-glycerate <=> 2-Phospho-D-glycerate. 2-Phospho-D-glycerate <=> 3-Phospho-D-glycerate (R01518, EC 5.4.2.12). Catalysed by 2,3-bisphosphoglycerate-independent phosphoglycerate mutase: gpmI (GFC30_583).
9) 2-Phospho-D-glycerate <=> Phosphoenolpyruvate. 2-Phospho-D-glycerate <=> Phosphoenolpyruvate + H2O (R00658, EC 4.2.1.11). Catalysed by enolase 1/2/3: eno (GFC30_584).
10) Phosphoenolpyruvate <=> Pyruvate. ATP + Pyruvate <=> ADP + Phosphoenolpyruvate (R00200, EC 2.7.1.40). Catalysed by pyruvate kinase: pyk (GFC30_1702), pyk (GFC30_3052), GFC30_593.

Histidine biosynthesis, PRPP => histidine (module M00026, complete in this genome)
1) 5-Phospho-alpha-D-ribose 1-diphosphate <=> 1-(5-Phospho-D-ribosyl)-ATP. 1-(5-Phospho-D-ribosyl)-ATP + Diphosphate <=> ATP + 5-Phospho-alpha-D-ribose 1-diphosphate (R01071, EC 2.4.2.17). Catalysed by ATP phosphoribosyltransferase: hisG (GFC30_561); ATP phosphoribosyltransferase regulatory subunit: hisZ (GFC30_560).
2) 1-(5-Phospho-D-ribosyl)-ATP <=> Phosphoribosyl-AMP. 1-(5-Phospho-D-ribosyl)-ATP + H2O <=> Phosphoribosyl-AMP + Diphosphate (R04035, EC 3.6.1.31). Catalysed by phosphoribosyl-AMP cyclohydrolase / phosphoribosyl-ATP pyrophosphohydrolase: hisE (GFC30_567).
3) Phosphoribosyl-AMP <=> 5-(5-Phospho-D-ribosylaminoformimino)-1-(5-phosphoribosyl)-imidazole-4-carboxamide. Phosphoribosyl-AMP + H2O <=> 5-(5-Phospho-D-ribosylaminoformimino)-1-(5-phosphoribosyl)-imidazole-4-carboxamide (R04037, EC 3.5.4.19). Catalysed by phosphoribosyl-AMP cyclohydrolase / phosphoribosyl-ATP pyrophosphohydrolase: hisE.
4) 5-(5-Phospho-D-ribosylaminoformimino)-1-(5-phosphoribosyl)-imidazole-4-carboxamide <=> N-(5'-Phospho-D-1'-ribulosylformimino)-5-amino-1-(5''-phospho-D-ribosyl)-4-imidazolecarboxamide (R04640, EC 5.3.1.16). Catalysed by phosphoribosylformimino-5-aminoimidazole carboxamide ribotide isomerase: hisA (GFC30_565).
5) N-(5'-Phospho-D-1'-ribulosylformimino)-5-amino-1-(5''-phospho-D-ribosyl)-4-imidazolecarboxamide <=> D-erythro-1-(Imidazol-4-yl)glycerol 3-phosphate. N-(5'-Phospho-D-1'-ribulosylformimino)-5-amino-1-(5''-phospho-D-ribosyl)-4-imidazolecarboxamide + L-Glutamine <=> D-erythro-1-(Imidazol-4-yl)glycerol 3-phosphate + 1-(5'-Phosphoribosyl)-5-amino-4-imidazolecarboxamide + L-Glutamate (R04558, EC 4.3.2.10). Catalysed by imidazole glycerol-phosphate synthase subunit HisF: hisF (GFC30_566); imidazole glycerol-phosphate synthase subunit HisH: hisH (GFC30_564).
6) D-erythro-1-(Imidazol-4-yl)glycerol 3-phosphate <=> 3-(Imidazol-4-yl)-2-oxopropyl phosphate. D-erythro-1-(Imidazol-4-yl)glycerol 3-phosphate <=> 3-(Imidazol-4-yl)-2-oxopropyl phosphate + H2O (R03457, EC 4.2.1.19). Catalysed by imidazoleglycerol-phosphate dehydratase: GFC30_563.
7) 3-(Imidazol-4-yl)-2-oxopropyl phosphate <=> L-Histidinol phosphate. L-Histidinol phosphate + 2-Oxoglutarate <=> 3-(Imidazol-4-yl)-2-oxopropyl phosphate + L-Glutamate (R03243, EC 2.6.1.9). Catalysed by histidinol-phosphate aminotransferase: hisC (GFC30_2397).
8) L-Histidinol phosphate <=> L-Histidinol. L-Histidinol phosphate + H2O <=> L-Histidinol + Orthophosphate (R03013, EC 3.1.3.15). Catalysed by histidinol-phosphatase (PHP family): GFC30_2453, GFC30_3090.
9) L-Histidinol <=> L-Histidinal. L-Histidinol + NAD+ <=> L-Histidinal + NADH + H+ (R03012, EC 1.1.1.23). Catalysed by histidinol dehydrogenase: hisD (GFC30_562).
10) L-Histidinal <=> L-Histidine. L-Histidinal + H2O + NAD+ <=> L-Histidine + NADH + H+ (R01163, EC 1.1.1.23). Catalysed by histidinol dehydrogenase: hisD.

Lysine biosynthesis, acetyl-DAP pathway, aspartate => lysine (module M00525, complete in this genome)
1) L-Aspartate <=> 4-Phospho-L-aspartate. ATP + L-Aspartate <=> ADP + 4-Phospho-L-aspartate (R00480, EC 2.7.2.4). Catalysed by aspartate kinase: GFC30_1570, GFC30_2941, GFC30_431.
2) 4-Phospho-L-aspartate <=> L-Aspartate 4-semialdehyde. L-Aspartate 4-semialdehyde + Orthophosphate + NADP+ <=> 4-Phospho-L-aspartate + NADPH + H+ (R02291, EC 1.2.1.11). Catalysed by aspartate-semialdehyde dehydrogenase: asd (GFC30_1569).
3) L-Aspartate 4-semialdehyde <=> (2S,4S)-4-Hydroxy-2,3,4,5-tetrahydrodipicolinate. L-Aspartate 4-semialdehyde + Pyruvate <=> (2S,4S)-4-Hydroxy-2,3,4,5-tetrahydrodipicolinate + H2O (R10147, EC 4.3.3.7). Catalysed by 4-hydroxy-tetrahydrodipicolinate synthase: dapA (GFC30_1571), dapA (GFC30_1749).
4) (2S,4S)-4-Hydroxy-2,3,4,5-tetrahydrodipicolinate <=> 2,3,4,5-Tetrahydrodipicolinate. 2,3,4,5-Tetrahydrodipicolinate + NAD+ + H2O <=> (2S,4S)-4-Hydroxy-2,3,4,5-tetrahydrodipicolinate + NADH + H+ (R04198, EC 1.17.1.8). Catalysed by 4-hydroxy-tetrahydrodipicolinate reductase: dapB (GFC30_2379). Alternatively: 2,3,4,5-Tetrahydrodipicolinate + NADP+ + H2O <=> (2S,4S)-4-Hydroxy-2,3,4,5-tetrahydrodipicolinate + NADPH + H+ (R04199, EC 1.17.1.8). Catalysed by 4-hydroxy-tetrahydrodipicolinate reductase: dapB.
5) 2,3,4,5-Tetrahydrodipicolinate <=> N-Acetyl-L-2-amino-6-oxopimelate. 2,3,4,5-Tetrahydrodipicolinate + Acetyl-CoA + H2O <=> N-Acetyl-L-2-amino-6-oxopimelate + CoA (R04364, EC 2.3.1.89). Catalysed by tetrahydrodipicolinate N-acetyltransferase: dapD (GFC30_1345).
6) N-Acetyl-L-2-amino-6-oxopimelate <=> N6-Acetyl-LL-2,6-diaminoheptanedioate. N6-Acetyl-LL-2,6-diaminoheptanedioate + 2-Oxoglutarate <=> N-Acetyl-L-2-amino-6-oxopimelate + L-Glutamate (R04467, EC 2.6.1.-). Catalysed by aminotransferase: GFC30_1315.
7) N6-Acetyl-LL-2,6-diaminoheptanedioate <=> LL-2,6-Diaminoheptanedioate. N6-Acetyl-LL-2,6-diaminoheptanedioate + H2O <=> Acetate + LL-2,6-Diaminoheptanedioate (R02733, EC 3.5.1.47). Catalysed by N-acetyldiaminopimelate deacetylase: GFC30_1346.
8) LL-2,6-Diaminoheptanedioate <=> meso-2,6-Diaminoheptanedioate (R02735, EC 5.1.1.7). Catalysed by diaminopimelate epimerase: dapF (GFC30_647).
9) meso-2,6-Diaminoheptanedioate <=> L-Lysine. meso-2,6-Diaminoheptanedioate <=> L-Lysine + CO2 (R00451, EC 4.1.1.20). Catalysed by diaminopimelate decarboxylase: lysA (GFC30_2497).

Methionine biosynthesis, aspartate => homoserine => methionine (module M00017, complete in this genome)
1) L-Aspartate <=> 4-Phospho-L-aspartate. Reaction R00480 (GFC30_1570, GFC30_2941, GFC30_431), as in step 1 of module M00525.
2) 4-Phospho-L-aspartate <=> L-Aspartate 4-semialdehyde. Reaction R02291 (asd), as in step 2 of module M00525.
3) L-Aspartate 4-semialdehyde <=> L-Homoserine. L-Homoserine + NAD+ <=> L-Aspartate 4-semialdehyde + NADH + H+ (R01773, EC 1.1.1.3). Catalysed by homoserine dehydrogenase: GFC30_639. Alternatively: L-Homoserine + NADP+ <=> L-Aspartate 4-semialdehyde + NADPH + H+ (R01775, EC 1.1.1.3). Catalysed by homoserine dehydrogenase: GFC30_639.
4) L-Homoserine <=> O-Succinyl-L-homoserine. Succinyl-CoA + L-Homoserine <=> CoA + O-Succinyl-L-homoserine (R01777, EC 2.3.1.46). Catalysed by homoserine O-succinyltransferase/O-acetyltransferase: metA (GFC30_2101).
5) O-Succinyl-L-homoserine <=> L-Cystathionine. O-Succinyl-L-homoserine + L-Cysteine <=> L-Cystathionine + Succinate (R03260, EC 2.5.1.48). Catalysed by cystathionine gamma-synthase: GFC30_1201.
6) From the product of step 3: L-Homoserine <=> O-Phospho-L-homoserine. ATP + L-Homoserine <=> ADP + O-Phospho-L-homoserine (R01771, EC 2.7.1.39). Catalysed by homoserine kinase: thrB (GFC30_641).
7) O-Phospho-L-homoserine <=> L-Cystathionine. Reaction R13363. No gene is listed for this step.
8) L-Cystathionine <=> L-Homocysteine. L-Cystathionine + H2O <=> L-Homocysteine + Ammonia + Pyruvate (R01286, EC 4.4.1.13). Catalysed by cysteine-S-conjugate beta-lyase: metC (GFC30_1202); cysteine-S-conjugate beta-lyase: patB (GFC30_672).
9) L-Homocysteine <=> L-Methionine. 5-Methyltetrahydrofolate + L-Homocysteine <=> Tetrahydrofolate + L-Methionine (R00946, EC 2.1.1.13). Catalysed by 5-methyltetrahydrofolate--homocysteine methyltransferase: metH (GFC30_1085); methionine synthase / methylenetetrahydrofolate reductase (NADH): GFC30_1086. Alternatively: 5-Methyltetrahydropteroyltri-L-glutamate + L-Homocysteine <=> Tetrahydropteroyltri-L-glutamate + L-Methionine (R04405, EC 2.1.1.14). Catalysed by 5-methyltetrahydropteroyltriglutamate--homocysteine methyltransferase: GFC30_3275.

Cobalamin biosynthesis, cobyrinate a,c-diamide => cobalamin (module M00122, complete in this genome)
1) Cob(II)yrinate a,c diamide <=> Adenosyl cobyrinate a,c diamide. 2 ATP + 2 Cob(II)yrinate a,c diamide + [Reduced NADPH---hemoprotein reductase] <=> 2 Triphosphate + 2 Adenosyl cobyrinate a,c diamide + [Oxidized NADPH---hemoprotein reductase] (R12184, EC 2.5.1.17). Catalysed by cob(I)alamin adenosyltransferase: yvqK (GFC30_2459); cob(I)alamin adenosyltransferase: cobO (GFC30_2106).
2) Adenosyl cobyrinate a,c diamide <=> Adenosyl cobyrinate hexaamide. Adenosyl cobyrinate a,c diamide + 4 L-Glutamine + 4 ATP + 4 H2O <=> Adenosyl cobyrinate hexaamide + 4 L-Glutamate + 4 Orthophosphate + 4 ADP (R05225, EC 6.3.5.10). Catalysed by adenosylcobyric acid synthase: cobQ (GFC30_2109).
3) Adenosyl cobyrinate hexaamide <=> Adenosyl cobinamide. ATP + Adenosyl cobyrinate hexaamide + (R)-1-Aminopropan-2-ol <=> ADP + Orthophosphate + Adenosyl cobinamide (R07302, EC 6.3.1.10). Catalysed by adenosylcobinamide-phosphate synthase: cobD (GFC30_2465).
4) Adenosyl cobinamide <=> Adenosyl cobinamide phosphate. Adenosyl cobinamide + ATP <=> Adenosyl cobinamide phosphate + ADP (R05221, EC 2.7.1.156). Catalysed by adenosylcobinamide kinase / adenosylcobinamide-phosphate guanylyltransferase: GFC30_2460, GFC30_2463. Alternatively: Adenosyl cobinamide + GTP <=> Adenosyl cobinamide phosphate + GDP (R06558, EC 2.7.1.156). Catalysed by adenosylcobinamide kinase / adenosylcobinamide-phosphate guanylyltransferase: GFC30_2460, GFC30_2463.
  Alternative to steps 3-4: Adenosyl cobyrinate hexaamide <=> Adenosyl cobinamide phosphate. Adenosyl cobyrinate hexaamide + D-1-Aminopropan-2-ol O-phosphate + ATP <=> Adenosyl cobinamide phosphate + ADP + Orthophosphate (R06529, EC 6.3.1.10). Catalysed by adenosylcobinamide-phosphate synthase: cobD.
5) Adenosyl cobinamide phosphate <=> Adenosine-GDP-cobinamide. Adenosyl cobinamide phosphate + GTP <=> Adenosine-GDP-cobinamide + Diphosphate (R05222, EC 2.7.7.62). Catalysed by adenosylcobinamide kinase / adenosylcobinamide-phosphate guanylyltransferase: GFC30_2460, GFC30_2463.
6) New starting compound: Dimethylbenzimidazole <=> N1-(5-Phospho-alpha-D-ribosyl)-5,6-dimethylbenzimidazole. Nicotinate D-ribonucleotide + Dimethylbenzimidazole <=> Nicotinate + N1-(5-Phospho-alpha-D-ribosyl)-5,6-dimethylbenzimidazole + H+ (R04148, EC 2.4.2.21). Catalysed by nicotinate-nucleotide--dimethylbenzimidazole phosphoribosyltransferase: cobT (GFC30_2108).
7) N1-(5-Phospho-alpha-D-ribosyl)-5,6-dimethylbenzimidazole <=> alpha-Ribazole. N1-(5-Phospho-alpha-D-ribosyl)-5,6-dimethylbenzimidazole + H2O <=> alpha-Ribazole + Orthophosphate (R04594, EC 3.1.3.73). Catalysed by alpha-ribazole phosphatase: GFC30_2461.
8) Adenosine-GDP-cobinamide + alpha-Ribazole <=> Cobamide coenzyme. Cobamide coenzyme + GMP <=> Adenosine-GDP-cobinamide + alpha-Ribazole (R05223, EC 2.7.8.26). Catalysed by adenosylcobinamide-GDP ribazoletransferase: cobS (GFC30_2462).

Pimeloyl-ACP biosynthesis, BioC-BioH pathway, malonyl-ACP => pimeloyl-ACP (module M00572, complete in this genome)
1) Malonyl-[acyl-carrier protein] <=> Malonyl-[acp] methyl ester. S-Adenosyl-L-methionine + Malonyl-[acyl-carrier protein] <=> S-Adenosyl-L-homocysteine + Malonyl-[acp] methyl ester (R09543, EC 2.1.1.197). Catalysed by malonyl-CoA O-methyltransferase: bioC (GFC30_2301).
2) Malonyl-[acp] methyl ester <=> 3-Ketoglutaryl-[acp] methyl ester. Malonyl-[acp] methyl ester + Malonyl-[acyl-carrier protein] <=> 3-Ketoglutaryl-[acp] methyl ester + CO2 + Acyl-carrier protein (R10115, EC 2.3.1.179). Catalysed by 3-oxoacyl-[acyl-carrier-protein] synthase II: fabF.
3) 3-Ketoglutaryl-[acp] methyl ester <=> 3-Hydroxyglutaryl-[acp] methyl ester. 3-Ketoglutaryl-[acp] methyl ester + NADPH + H+ <=> 3-Hydroxyglutaryl-[acp] methyl ester + NADP+ (R10116, EC 1.1.1.100). Catalysed by 3-oxoacyl-[acyl-carrier protein] reductase: GFC30_1303, fabG, GFC30_1584, GFC30_1946, GFC30_3068.
4) 3-Hydroxyglutaryl-[acp] methyl ester <=> Enoylglutaryl-[acp] methyl ester. 3-Hydroxyglutaryl-[acp] methyl ester <=> Enoylglutaryl-[acp] methyl ester + H2O (R10117, EC 4.2.1.59). Catalysed by 3-hydroxyacyl-[acyl-carrier-protein] dehydratase: fabZ.
5) Enoylglutaryl-[acp] methyl ester <=> Glutaryl-[acp] methyl ester. Enoylglutaryl-[acp] methyl ester + NADPH + H+ <=> Glutaryl-[acp] methyl ester + NADP+ (R10118, EC 1.3.1.10). Catalysed by enoyl-[acyl-carrier protein] reductase I: fabI.
6) Glutaryl-[acp] methyl ester <=> 3-Ketopimeloyl-[acp] methyl ester. Glutaryl-[acp] methyl ester + Malonyl-[acyl-carrier protein] <=> 3-Ketopimeloyl-[acp] methyl ester + CO2 + Acyl-carrier protein (R10119, EC 2.3.1.179). Catalysed by 3-oxoacyl-[acyl-carrier-protein] synthase II: fabF.
7) 3-Ketopimeloyl-[acp] methyl ester <=> 3-Hydroxypimeloyl-[acp] methyl ester. 3-Ketopimeloyl-[acp] methyl ester + NADPH + H+ <=> 3-Hydroxypimeloyl-[acp] methyl ester + NADP+ (R10120, EC 1.1.1.100). Catalysed by 3-oxoacyl-[acyl-carrier protein] reductase: GFC30_1303, fabG, GFC30_1584, GFC30_1946, GFC30_3068.
8) 3-Hydroxypimeloyl-[acp] methyl ester <=> Enoylpimeloyl-[acp] methyl ester. 3-Hydroxypimeloyl-[acp] methyl ester <=> Enoylpimeloyl-[acp] methyl ester + H2O (R10121, EC 4.2.1.59). Catalysed by 3-hydroxyacyl-[acyl-carrier-protein] dehydratase: fabZ.
9) Enoylpimeloyl-[acp] methyl ester <=> Pimeloyl-[acyl-carrier protein] methyl ester. Enoylpimeloyl-[acp] methyl ester + NADPH + H+ <=> Pimeloyl-[acyl-carrier protein] methyl ester + NADP+ (R10122, EC 1.3.1.10). Catalysed by enoyl-[acyl-carrier protein] reductase I: fabI.
10) Pimeloyl-[acyl-carrier protein] methyl ester <=> Pimeloyl-[acyl-carrier protein]. Pimeloyl-[acyl-carrier protein] methyl ester + H2O <=> Pimeloyl-[acyl-carrier protein] + Methanol (R09725, EC 3.1.1.85). Catalysed by pimeloyl-[acyl-carrier protein] methyl ester esterase: GFC30_2302.

Riboflavin biosynthesis, plants and bacteria, GTP => riboflavin/FMN/FAD (module M00125, complete in this genome)
1) GTP <=> 2,5-Diamino-6-(5-phospho-D-ribosylamino)pyrimidin-4(3H)-one. GTP + 4 H2O <=> Formate + 2,5-Diamino-6-(5-phospho-D-ribosylamino)pyrimidin-4(3H)-one + 2 Orthophosphate (R00425, EC 3.5.4.25). Catalysed by 3,4-dihydroxy 2-butanone 4-phosphate synthase / GTP cyclohydrolase II: ribA (GFC30_2491).
2) 2,5-Diamino-6-(5-phospho-D-ribosylamino)pyrimidin-4(3H)-one <=> 5-Amino-6-(5'-phosphoribosylamino)uracil. 2,5-Diamino-6-(5-phospho-D-ribosylamino)pyrimidin-4(3H)-one + H2O <=> 5-Amino-6-(5'-phosphoribosylamino)uracil + Ammonia (R03459, EC 3.5.4.26). Catalysed by diaminohydroxyphosphoribosylaminopyrimidine deaminase / 5-amino-6-(5-phosphoribosylamino)uracil reductase: ribD (GFC30_2493).
3) 5-Amino-6-(5'-phosphoribosylamino)uracil <=> 5-Amino-6-(5'-phospho-D-ribitylamino)uracil. 5-Amino-6-(5'-phospho-D-ribitylamino)uracil + NADP+ <=> 5-Amino-6-(5'-phosphoribosylamino)uracil + NADPH + H+ (R03458, EC 1.1.1.193). Catalysed by diaminohydroxyphosphoribosylaminopyrimidine deaminase / 5-amino-6-(5-phosphoribosylamino)uracil reductase: ribD.
4) 5-Amino-6-(5'-phospho-D-ribitylamino)uracil <=> 5-Amino-6-(1-D-ribitylamino)uracil. 5-Amino-6-(5'-phospho-D-ribitylamino)uracil + H2O <=> 5-Amino-6-(1-D-ribitylamino)uracil + Orthophosphate (R07280, EC 3.1.3.104). Catalysed by 5-amino-6-(5-phospho-D-ribitylamino)uracil phosphatase: GFC30_1098.
5) New starting compound: D-Ribulose 5-phosphate <=> L-3,4-Dihydroxybutan-2-one 4-phosphate. D-Ribulose 5-phosphate <=> L-3,4-Dihydroxybutan-2-one 4-phosphate + Formate (R07281, EC 4.1.99.12). Catalysed by 3,4-dihydroxy 2-butanone 4-phosphate synthase / GTP cyclohydrolase II: ribA.
6) 5-Amino-6-(1-D-ribitylamino)uracil + L-3,4-Dihydroxybutan-2-one 4-phosphate <=> 6,7-Dimethyl-8-(D-ribityl)lumazine. 5-Amino-6-(1-D-ribitylamino)uracil + L-3,4-Dihydroxybutan-2-one 4-phosphate <=> 6,7-Dimethyl-8-(D-ribityl)lumazine + 2 H2O + Orthophosphate (R04457, EC 2.5.1.78). Catalysed by 6,7-dimethyl-8-ribityllumazine synthase: ribH (GFC30_2490).
7) 6,7-Dimethyl-8-(D-ribityl)lumazine <=> Riboflavin. 2 6,7-Dimethyl-8-(D-ribityl)lumazine <=> Riboflavin + 5-Amino-6-(1-D-ribitylamino)uracil (R00066, EC 2.5.1.9). Catalysed by riboflavin synthase: ribE (GFC30_2492).
8) Riboflavin <=> FMN. ATP + Riboflavin <=> ADP + FMN (R00549, EC 2.7.1.26). Catalysed by riboflavin kinase / FMN adenylyltransferase: ribF (GFC30_1561).
9) FMN <=> FAD. ATP + FMN <=> Diphosphate + FAD (R00161, EC 2.7.7.2). Catalysed by riboflavin kinase / FMN adenylyltransferase: ribF.

Gluconeogenesis, oxaloacetate => fructose-6P (module M00003, complete in this genome)
1) Oxaloacetate <=> Phosphoenolpyruvate. ATP + Oxaloacetate <=> ADP + Phosphoenolpyruvate + CO2 (R00341, EC 4.1.1.49). Catalysed by phosphoenolpyruvate carboxykinase (ATP): pckA (GFC30_3144).
2) Phosphoenolpyruvate <=> 2-Phospho-D-glycerate. Reaction R00658 (eno), as in step 9 of module M00001.
3) 2-Phospho-D-glycerate <=> 3-Phospho-D-glycerate. Reaction R01518 (gpmI), as in step 8 of module M00001.
4) 3-Phospho-D-glycerate <=> 3-Phospho-D-glyceroyl phosphate. Reaction R01512 (pgk), as in step 7 of module M00001.
5) 3-Phospho-D-glyceroyl phosphate <=> D-Glyceraldehyde 3-phosphate. Reaction R01061 (gap), as in step 6 of module M00001. Alternatively: Reaction R01063 (gap), as in step 6 of module M00001.
6) D-Glyceraldehyde 3-phosphate <=> Glycerone phosphate. Reaction R01015 (tpiA), as in step 5 of module M00001.
7) Glycerone phosphate + D-Glyceraldehyde 3-phosphate <=> D-Fructose 1,6-bisphosphate. Reaction R01068 (fba), as in step 4 of module M00001.
8) D-Fructose 1,6-bisphosphate <=> D-Fructose 6-phosphate. D-Fructose 1,6-bisphosphate + H2O <=> D-Fructose 6-phosphate + Orthophosphate (R00762, EC 3.1.3.11). Catalysed by fructose-1,6-bisphosphatase II: glpX (GFC30_344).

Menaquinone biosynthesis, chorismate (+ polyprenyl-PP) => menaquinol (module M00116, complete in this genome)
1) Chorismate <=> Isochorismate (R01717, EC 5.4.4.2). Catalysed by menaquinone-specific isochorismate synthase: GFC30_3235.
2) Isochorismate <=> 2-Succinyl-5-enolpyruvyl-6-hydroxy-3-cyclohexene-1-carboxylate. Isochorismate + 2-Oxoglutarate <=> 2-Succinyl-5-enolpyruvyl-6-hydroxy-3-cyclohexene-1-carboxylate + CO2 (R08165, EC 2.2.1.9). Catalysed by 2-succinyl-5-enolpyruvyl-6-hydroxy-3-cyclohexene-1-carboxylate synthase: menD (GFC30_3234).
3) 2-Succinyl-5-enolpyruvyl-6-hydroxy-3-cyclohexene-1-carboxylate <=> (1R,6R)-6-Hydroxy-2-succinylcyclohexa-2,4-diene-1-carboxylate. 2-Succinyl-5-enolpyruvyl-6-hydroxy-3-cyclohexene-1-carboxylate <=> (1R,6R)-6-Hydroxy-2-succinylcyclohexa-2,4-diene-1-carboxylate + Pyruvate (R08166, EC 4.2.99.20). Catalysed by 2-succinyl-6-hydroxy-2,4-cyclohexadiene-1-carboxylate synthase: menH (GFC30_3233).
4) (1R,6R)-6-Hydroxy-2-succinylcyclohexa-2,4-diene-1-carboxylate <=> 2-Succinylbenzoate. 2-Succinylbenzoate + H2O <=> (1R,6R)-6-Hydroxy-2-succinylcyclohexa-2,4-diene-1-carboxylate (R04031, EC 4.2.1.113). Catalysed by o-succinylbenzoate synthase: menC (GFC30_1227).
5) 2-Succinylbenzoate <=> 2-Succinylbenzoyl-CoA. ATP + 2-Succinylbenzoate + CoA <=> AMP + Diphosphate + 2-Succinylbenzoyl-CoA (R04030, EC 6.2.1.26). Catalysed by o-succinylbenzoate---CoA ligase: menE (GFC30_3231).
6) 2-Succinylbenzoyl-CoA <=> 1,4-Dihydroxy-2-naphthoyl-CoA. 2-Succinylbenzoyl-CoA <=> 1,4-Dihydroxy-2-naphthoyl-CoA + H2O (R07263, EC 4.1.3.36). Catalysed by naphthoate synthase: menB (GFC30_3232).
7) 1,4-Dihydroxy-2-naphthoyl-CoA <=> 1,4-Dihydroxy-2-naphthoate. 1,4-Dihydroxy-2-naphthoyl-CoA + H2O <=> 1,4-Dihydroxy-2-naphthoate + CoA (R07262, EC 3.1.2.28). Catalysed by 1,4-dihydroxy-2-naphthoyl-CoA hydrolase: GFC30_1846.
8) 1,4-Dihydroxy-2-naphthoate + all-trans-Polyprenyl diphosphate <=> Demethylmenaquinol. all-trans-Polyprenyl diphosphate + 1,4-Dihydroxy-2-naphthoate <=> Demethylmenaquinol + Diphosphate + CO2 (R10757, EC 2.5.1.74). Catalysed by 1,4-dihydroxy-2-naphthoate polyprenyltransferase: menA (GFC30_3236).
9) Demethylmenaquinol <=> Menaquinol. Demethylmenaquinol + S-Adenosyl-L-methionine <=> Menaquinol + S-Adenosyl-L-homocysteine (R09736, EC 2.1.1.163). Catalysed by demethylmenaquinone methyltransferase / 2-methoxy-6-polyprenyl-1,4-benzoquinol methylase: menG (GFC30_2410).

C5 isoprenoid biosynthesis, non-mevalonate pathway (module M00096, complete in this genome)
1) D-Glyceraldehyde 3-phosphate + Pyruvate <=> 1-Deoxy-D-xylulose 5-phosphate. Pyruvate + D-Glyceraldehyde 3-phosphate <=> 1-Deoxy-D-xylulose 5-phosphate + CO2 (R05636, EC 2.2.1.7). Catalysed by 1-deoxy-D-xylulose-5-phosphate synthase: dxs (GFC30_2581).
2) 1-Deoxy-D-xylulose 5-phosphate <=> 2-C-Methyl-D-erythritol 4-phosphate. 2-C-Methyl-D-erythritol 4-phosphate + NADP+ <=> 1-Deoxy-D-xylulose 5-phosphate + NADPH + H+ (R05688, EC 1.1.1.267). Catalysed by 1-deoxy-D-xylulose-5-phosphate reductoisomerase: dxr (GFC30_1549).
3) 2-C-Methyl-D-erythritol 4-phosphate <=> 4-(Cytidine 5'-diphospho)-2-C-methyl-D-erythritol. 2-C-Methyl-D-erythritol 4-phosphate + CTP <=> 4-(Cytidine 5'-diphospho)-2-C-methyl-D-erythritol + Diphosphate (R05633, EC 2.7.7.60). Catalysed by 2-C-methyl-D-erythritol 4-phosphate cytidylyltransferase: ispD (GFC30_100).
4) 4-(Cytidine 5'-diphospho)-2-C-methyl-D-erythritol <=> 2-Phospho-4-(cytidine 5'-diphospho)-2-C-methyl-D-erythritol. 4-(Cytidine 5'-diphospho)-2-C-methyl-D-erythritol + ATP <=> 2-Phospho-4-(cytidine 5'-diphospho)-2-C-methyl-D-erythritol + ADP (R05634, EC 2.7.1.148). Catalysed by 4-diphosphocytidyl-2-C-methyl-D-erythritol kinase: ispE (GFC30_148).
5) 2-Phospho-4-(cytidine 5'-diphospho)-2-C-methyl-D-erythritol <=> 2-C-Methyl-D-erythritol 2,4-cyclodiphosphate. 2-Phospho-4-(cytidine 5'-diphospho)-2-C-methyl-D-erythritol <=> 2-C-Methyl-D-erythritol 2,4-cyclodiphosphate + CMP (R05637, EC 4.6.1.12). Catalysed by 2-C-methyl-D-erythritol 2,4-cyclodiphosphate synthase: ispF (GFC30_99).
6) 2-C-Methyl-D-erythritol 2,4-cyclodiphosphate <=> 1-Hydroxy-2-methyl-2-butenyl 4-diphosphate. 2-C-Methyl-D-erythritol 2,4-cyclodiphosphate + 2 Reduced ferredoxin <=> 1-Hydroxy-2-methyl-2-butenyl 4-diphosphate + H2O + 2 Oxidized ferredoxin (R08689, EC 1.17.7.1). Catalysed by (E)-4-hydroxy-3-methylbut-2-enyl-diphosphate synthase: ispG (GFC30_2661). Alternatively: 1-Hydroxy-2-methyl-2-butenyl 4-diphosphate + H2O + Oxidized flavodoxin <=> 2-C-Methyl-D-erythritol 2,4-cyclodiphosphate + Reduced flavodoxin (R10859, EC 1.17.7.3). Catalysed by (E)-4-hydroxy-3-methylbut-2-enyl-diphosphate synthase: ispG.
7) 1-Hydroxy-2-methyl-2-butenyl 4-diphosphate <=> Isopentenyl diphosphate. 1-Hydroxy-2-methyl-2-butenyl 4-diphosphate + 2 Reduced ferredoxin + 2 H+ <=> Isopentenyl diphosphate + 2 Oxidized ferredoxin + H2O (R05884, EC 1.17.7.4). Catalysed by 4-hydroxy-3-methylbut-2-en-1-yl diphosphate reductase: ispH (GFC30_2672).
8) Isopentenyl diphosphate <=> Dimethylallyl diphosphate (R01123, EC 5.3.3.2). Catalysed by isopentenyl-diphosphate Delta-isomerase: fni (GFC30_2426).

Heme biosynthesis, bacteria, glutamyl-tRNA => coproporphyrin III => heme (module M00926, complete in this genome)
1) L-Glutamyl-tRNA(Glu) <=> (S)-4-Amino-5-oxopentanoate. L-Glutamyl-tRNA(Glu) + NADPH + H+ <=> (S)-4-Amino-5-oxopentanoate + tRNA(Glu) + NADP+ (R04109, EC 1.2.1.70). Catalysed by glutamyl-tRNA reductase: hemA (GFC30_2905).
2) (S)-4-Amino-5-oxopentanoate <=> 5-Aminolevulinate. 5-Aminolevulinate <=> (S)-4-Amino-5-oxopentanoate (R02272, EC 5.4.3.8). Catalysed by glutamate-1-semialdehyde 2,1-aminomutase: hemL (GFC30_2900), hemL (GFC30_895).
3) 5-Aminolevulinate <=> Porphobilinogen. 2 5-Aminolevulinate <=> Porphobilinogen + 2 H2O (R00036, EC 4.2.1.24). Catalysed by porphobilinogen synthase: GFC30_2901.
4) Porphobilinogen <=> Hydroxymethylbilane. 4 Porphobilinogen + H2O <=> Hydroxymethylbilane + 4 Ammonia (R00084, EC 2.5.1.61). Catalysed by hydroxymethylbilane synthase: hemC (GFC30_2903).
5) Hydroxymethylbilane <=> Uroporphyrinogen III. Hydroxymethylbilane <=> Uroporphyrinogen III + H2O (R03165, EC 4.2.1.75). Catalysed by uroporphyrinogen-III synthase: GFC30_2132, GFC30_2902.
6) Uroporphyrinogen III <=> Coproporphyrinogen III. Uroporphyrinogen III <=> Coproporphyrinogen III + 4 CO2 (R03197, EC 4.1.1.37). Catalysed by uroporphyrinogen decarboxylase: hemE (GFC30_1036).
7) Coproporphyrinogen III <=> Coproporphyrin III. Coproporphyrinogen III + 3 Oxygen <=> Coproporphyrin III + 3 Hydrogen peroxide (R04178, EC 1.3.3.15). Catalysed by protoporphyrinogen/coproporphyrinogen III oxidase: hemG (GFC30_1038).
8) Coproporphyrin III <=> Fe-coproporphyrin III. Fe-coproporphyrin III + 2 H+ <=> Coproporphyrin III + Fe2+ (R11329, EC 4.99.1.9). Catalysed by protoporphyrin/coproporphyrin ferrochelatase: hemH (GFC30_1037).
9) Fe-coproporphyrin III <=> Heme. Fe-coproporphyrin III + 2 Hydrogen peroxide <=> Heme + 2 CO2 + 4 H2O (R11522, EC 1.3.98.5). Catalysed by hydrogen peroxide-dependent heme synthase: GFC30_304.

Deoxyribonucleotide biosynthesis, ADP/GDP/CDP/UDP => dATP/dGTP/dCTP/dUTP (module M00053, complete in this genome)
1) ADP <=> dADP. dADP + Thioredoxin disulfide + H2O <=> Thioredoxin + ADP (R02017, EC 1.17.4.1). Catalysed by ribonucleoside-diphosphate reductase alpha chain: GFC30_1207, GFC30_2610; ribonucleoside-diphosphate reductase beta chain: nrdB (GFC30_1208).
2) dADP <=> dATP. ATP + dADP <=> ADP + dATP (R01137, EC 2.7.4.6). Catalysed by nucleoside-diphosphate kinase: GFC30_2408.
3) New starting compound: GDP <=> dGDP. dGDP + Thioredoxin disulfide + H2O <=> GDP + Thioredoxin (R02019, EC 1.17.4.1). Catalysed by ribonucleoside-diphosphate reductase alpha chain: GFC30_1207, GFC30_2610; ribonucleoside-diphosphate reductase beta chain: nrdB.
4) dGDP <=> dGTP. ATP + dGDP <=> ADP + dGTP (R01857, EC 2.7.4.6). Catalysed by nucleoside-diphosphate kinase: GFC30_2408.
5) New starting compound: CDP <=> dCDP. dCDP + Thioredoxin disulfide + H2O <=> Thioredoxin + CDP (R02024, EC 1.17.4.1). Catalysed by ribonucleoside-diphosphate reductase alpha chain: GFC30_1207, GFC30_2610; ribonucleoside-diphosphate reductase beta chain: nrdB.
6) dCDP <=> dCTP. ATP + dCDP <=> ADP + dCTP (R02326, EC 2.7.4.6). Catalysed by nucleoside-diphosphate kinase: GFC30_2408.
7) New starting compound: UDP <=> dUDP. dUDP + Thioredoxin disulfide + H2O <=> Thioredoxin + UDP (R02018, EC 1.17.4.1). Catalysed by ribonucleoside-diphosphate reductase alpha chain: GFC30_1207, GFC30_2610; ribonucleoside-diphosphate reductase beta chain: nrdB.
8) dUDP <=> dUTP. ATP + dUDP <=> ADP + dUTP (R02331, EC 2.7.4.6). Catalysed by nucleoside-diphosphate kinase: GFC30_2408.

Siroheme biosynthesis, glutamyl-tRNA => siroheme (module M00846, complete in this genome)
1) L-Glutamyl-tRNA(Glu) <=> (S)-4-Amino-5-oxopentanoate. Reaction R04109 (hemA), as in step 1 of module M00926.
2) (S)-4-Amino-5-oxopentanoate <=> 5-Aminolevulinate. Reaction R02272 (hemL), as in step 2 of module M00926.
3) 5-Aminolevulinate <=> Porphobilinogen. Reaction R00036 (GFC30_2901), as in step 3 of module M00926.
4) Porphobilinogen <=> Hydroxymethylbilane. Reaction R00084 (hemC), as in step 4 of module M00926.
5) Hydroxymethylbilane <=> Uroporphyrinogen III. Reaction R03165 (GFC30_2132, GFC30_2902), as in step 5 of module M00926.
6) Uroporphyrinogen III <=> Precorrin 2. 2 S-Adenosyl-L-methionine + Uroporphyrinogen III <=> 2 S-Adenosyl-L-homocysteine + Precorrin 2 (R03194, EC 2.1.1.107). Catalysed by uroporphyrin-III C-methyltransferase: cobA (GFC30_2107), cobA (GFC30_828).
7) Precorrin 2 <=> Sirohydrochlorin. Precorrin 2 + NAD+ <=> Sirohydrochlorin + NADH + H+ (R03947, EC 1.3.1.76). Catalysed by precorrin-2 dehydrogenase: GFC30_822.
8) Sirohydrochlorin <=> Siroheme. Siroheme + 2 H+ <=> Fe2+ + Sirohydrochlorin (R02864, EC 4.99.1.4). Catalysed by sirohydrochlorin ferrochelatase: GFC30_827.

PreQ1 biosynthesis, GTP => 7-Aminomethyl-7-deazaguanine (module M00988, complete in this genome)
1) GTP <=> Formamidopyrimidine nucleoside triphosphate. GTP + H2O <=> Formamidopyrimidine nucleoside triphosphate (R00428, EC 3.5.4.16). Catalysed by GTP cyclohydrolase IA: folE (GFC30_2413).
2) Formamidopyrimidine nucleoside triphosphate <=> 2,5-Diaminopyrimidine nucleoside triphosphate. Formamidopyrimidine nucleoside triphosphate + H2O <=> 2,5-Diaminopyrimidine nucleoside triphosphate + Formate (R05046, EC 3.5.4.16). Catalysed by GTP cyclohydrolase IA: folE.
3) 2,5-Diaminopyrimidine nucleoside triphosphate <=> 2,5-Diamino-6-(5'-triphosphoryl-3',4'-trihydroxy-2'-oxopentyl)-amino-4-oxopyrimidine (R05048, EC 3.5.4.16). Catalysed by GTP cyclohydrolase IA: folE.
4) 2,5-Diamino-6-(5'-triphosphoryl-3',4'-trihydroxy-2'-oxopentyl)-amino-4-oxopyrimidine <=> 7,8-Dihydroneopterin 3'-triphosphate. 7,8-Dihydroneopterin 3'-triphosphate + H2O <=> 2,5-Diamino-6-(5'-triphosphoryl-3',4'-trihydroxy-2'-oxopentyl)-amino-4-oxopyrimidine (R04639, EC 3.5.4.16). Catalysed by GTP cyclohydrolase IA: folE.
5) 7,8-Dihydroneopterin 3'-triphosphate <=> 6-Carboxy-5,6,7,8-tetrahydropterin. 7,8-Dihydroneopterin 3'-triphosphate + H2O <=> 6-Carboxy-5,6,7,8-tetrahydropterin + Acetaldehyde + Triphosphate (R09959, EC 4.1.2.50). Catalysed by 6-pyruvoyltetrahydropterin/6-carboxytetrahydropterin synthase: queD (GFC30_1279).
6) 6-Carboxy-5,6,7,8-tetrahydropterin <=> 7-Carboxy-7-carbaguanine. 6-Carboxy-5,6,7,8-tetrahydropterin <=> 7-Carboxy-7-carbaguanine + Ammonia (R10002, EC 4.3.99.3). Catalysed by 7-carboxy-7-deazaguanine synthase: queE (GFC30_1280).
7) 7-Carboxy-7-carbaguanine <=> 7-Cyano-7-carbaguanine. 2 ATP + Ammonia + 7-Carboxy-7-carbaguanine <=> 2 AMP + 2 Diphosphate + 7-Cyano-7-carbaguanine (R09978, EC 6.3.4.20). Catalysed by 7-cyano-7-deazaguanine synthase: queC (GFC30_1278).
8) 7-Cyano-7-carbaguanine <=> 7-Aminomethyl-7-carbaguanine. 7-Aminomethyl-7-carbaguanine + 2 NADP+ <=> 7-Cyano-7-carbaguanine + 2 NADPH + 2 H+ (R07605, EC 1.7.1.13). Catalysed by 7-cyano-7-deazaguanine reductase: queF (GFC30_1281).

Shikimate pathway, phosphoenolpyruvate + erythrose-4P => chorismate (module M00022, complete in this genome)
1) Phosphoenolpyruvate + D-Erythrose 4-phosphate <=> 2-Dehydro-3-deoxy-D-arabino-heptonate 7-phosphate. Phosphoenolpyruvate + D-Erythrose 4-phosphate + H2O <=> 2-Dehydro-3-deoxy-D-arabino-heptonate 7-phosphate + Orthophosphate (R01826, EC 2.5.1.54). Catalysed by 3-deoxy-7-phosphoheptulonate synthase / chorismate mutase: aroA (GFC30_3101).
2) 2-Dehydro-3-deoxy-D-arabino-heptonate 7-phosphate <=> 3-Dehydroquinate. 2-Dehydro-3-deoxy-D-arabino-heptonate 7-phosphate <=> 3-Dehydroquinate + Orthophosphate (R03083, EC 4.2.3.4). Catalysed by 3-dehydroquinate synthase: aroB (GFC30_2405).
3) 3-Dehydroquinate <=> 3-Dehydroshikimate. 3-Dehydroquinate <=> 3-Dehydroshikimate + H2O (R03084, EC 4.2.1.10). Catalysed by 3-dehydroquinate dehydratase II: aroQ (GFC30_2601).
4) 3-Dehydroshikimate <=> Shikimate. Shikimate + NADP+ <=> 3-Dehydroshikimate + NADPH + H+ (R02413, EC 1.1.1.25). Catalysed by shikimate dehydrogenase: aroE (GFC30_2720).
5) Shikimate <=> Shikimate 3-phosphate. ATP + Shikimate <=> ADP + Shikimate 3-phosphate (R02412, EC 2.7.1.71). Catalysed by shikimate kinase: GFC30_2621.
